Secondary bile acid biosynthesis - Bifidobacterium animalis subsp. lactis BB-12
KEGG pathway bbb00121
Organism: Bifidobacterium animalis subsp. lactis BB-12 (Prokaryotes > Bacteria > Actinomycetota > Bifidobacterium)
Derived from the reference map by orthology, which does not show that the pathway is active here.
Class: Metabolism > Lipid metabolism

Genes
- BIF_00207: choloylglycine hydrolase family protein [K01442; EC 3.5.1.24]
